Cardiolipin Biosynthesis CL(22:6(4Z,7Z,10Z,13Z,16Z,19Z)/14:0/20:4(5Z,8Z,11Z,14Z)/14:0) (SMP0673982)

Organism: Rattus norvegicus
Category: Metabolite Pathway / Metabolic
Propagated by homology from S

Description:
Cardiolipin (CL) is an important component of the inner mitochondrial membrane where it constitutes about 20% of the total lipid composition. It is essential for the optimal function of numerous enzymes that are involved in mitochondrial energy metabolism (Wikipedia). Cardiolipin biosynthesis occurs mainly in the mitochondria, but there also exists an alternative synthesis route for CDP-diacylglycerol that takes place in the endoplasmic reticulum. This second route may supplement this pathway. All membrane-localized enzymes are coloured dark green in the image. First, dihydroxyacetone phosphate (or glycerone phosphate) from glycolysis is used by the cytosolic enzyme glycerol-3-phosphate dehydrogenase [NAD(+)] to synthesize sn-glycerol 3-phosphate. Second, the mitochondrial outer membrane enzyme glycerol-3-phosphate acyltransferase esterifies an acyl-group to the sn-1 position of sn-glycerol 3-phosphate to form 1-acyl-sn-glycerol 3-phosphate (lysophosphatidic acid or LPA). Third, the enzyme 1-acyl-sn-glycerol-3-phosphate acyltransferase converts LPA into phosphatidic acid (PA or 1,2-diacyl-sn-glycerol 3-phosphate) by esterifying an acyl-group to the sn-2 position of the glycerol backbone. PA is then transferred to the inner mitochondrial membrane to continue cardiolipin synthesis. Fourth, magnesium-dependent phosphatidate cytidylyltransferase catalyzes the conversion of PA into CDP-diacylglycerol. Fifth, CDP-diacylglycerol--glycerol-3-phosphate 3-phosphatidyltransferase synthesizes phosphatidylglycerophosphate (PGP). Sixth, phosphatidylglycerophosphatase and protein-tyrosine phosphatase dephosphorylates PGP to form phosphatidylglycerol (PG). Last, cardiolipin synthase catalyzes the synthesis of cardiolipin by transferring a phosphatidyl group from a second CDP-diacylglycerol to PG. It requires a divalent metal cation cofactor.

References:
PMID 15057822, PMID 22673903, PMID 15489334, PMID 15632090